Limonene and pinene degradation in an organism or community that the file does not name
Subsystem of 166488Maize_C4GEM_vs1.0 (rtsantos3/RiceMM), a genome-scale metabolic model of an organism or community that the file does not name. It holds 11 reactions.
The model file names no subsystems; reactions are grouped by the subsystem or pathway that their identifiers have in BiGG, VMH, KEGG or MetaCyc, so a group may be only a fragment of its pathway.

- Perillyl aldehyde + H2O_c + NAD+ => Perillic acid + NADH + H+_c in the cytosol . aldehyde dehydrogenase, mitochondrial (ALDH3), no gene assigned.
- alpha-Pinene + Oxygen_c + H+_c => Pinocarveol + H2O_c in the cytosol . cytochrome P450, putative, no gene assigned.
- cis-2-Methyl-5-isopropylhexa-2,5-dienoyl-CoA + H2O_c => 3-Hydroxy-2,6-dimethyl-5-methylene-heptanoyl-CoA in the cytosol . enoyl-CoA hydratase/isomerase family protein, no gene assigned.
- 3-Hydroxy-2,6-dimethyl-5-methylene-heptanoyl-CoA + NAD+ => 2,6-Dimethyl-5-methylene-3-oxo-heptanoyl-CoA + NADH + H+_c in the cytosol . ketose-bisphosphate aldolase class-II family protein, no gene assigned.
- 2,6-Dimethyl-5-methylene-3-oxo-heptanoyl-CoA + CoA_c => 3-Isopropylbut-3-enoyl-CoA + Propanoyl-CoA in the cytosol . branched chain alpha-keto acid dehydrogenase E2 subunit (din3), no gene assigned.
- 3-Isopropylbut-3-enoyl-CoA + H2O_c => 3-Isopropylbut-3-enoic acid + CoA_c in the cytosol . acyl-CoA thioesterase family protein, no gene assigned.
- trans-2-Methyl-5-isopropylhexa-2,5-dienoyl-CoA + H2O_c => 3-Hydroxy-2,6-dimethyl-5-methylene-heptanoyl-CoA in the cytosol . enoyl-CoA hydratase/isomerase family protein, no gene assigned.
- Pinocarveol => Pinocarvone + H+_c in the cytosol . ketose-bisphosphate aldolase class-II family protein, no gene assigned.
- 2-Hydroxy-4-isopropenylcyclohexane-1-carboxyl-CoA + Acceptor => 4-Isopropenyl-2-oxy-cyclohexanecarboxyl-CoA + Reduced acceptor in the cytosol . ketose-bisphosphate aldolase class-II family protein, no gene assigned.
- alpha-Pinene + Reduced acceptor => Myrtenol + H2O_c + Acceptor in the cytosol . cytochrome P450, putative, no gene assigned.
- Myrtenol + Oxygen_c + Acceptor => Myrtenal + 2 H2O_c + Reduced acceptor in the cytosol . ketose-bisphosphate aldolase class-II family protein, no gene assigned.